A KEGG organism pathway
Organism: Hydrogenophaga sp. RAC07 (Prokaryotes > Bacteria > Betaproteobacteria > Hydrogenophaga)
The steps and any description are KEGG's general ones. This genome's genes are matched to them by orthology.
Only part of this genome's gene assignments is listed here.

Reaction sequence 1:
1) alpha-D-Glucose => alpha-D-Glucose 6-phosphate. ATP + alpha-D-Glucose <=> ADP + alpha-D-Glucose 6-phosphate (R01786, EC 2.7.1.2). Catalysed by glucokinase: glk (BSY239_3451).
2) alpha-D-Glucose 6-phosphate <=> D-Fructose 6-phosphate (R13199, EC 5.3.1.9). Catalysed by glucose-6-phosphate isomerase: BSY239_1010.
3) D-Fructose 6-phosphate => D-Fructose 1,6-bisphosphate. ATP + D-Fructose 6-phosphate <=> ADP + D-Fructose 1,6-bisphosphate (R00756, EC 2.7.1.11). Catalysed by 6-phosphofructokinase 2: BSY239_4159.
4) D-Fructose 1,6-bisphosphate <=> Glycerone phosphate + D-Glyceraldehyde 3-phosphate (R01068, EC 4.1.2.13). Catalysed by fructose-bisphosphate aldolase, class II: fba (BSY239_134), fba (BSY239_826).
5) Glycerone phosphate <=> D-Glyceraldehyde 3-phosphate. D-Glyceraldehyde 3-phosphate <=> Glycerone phosphate (R01015, EC 5.3.1.1). Catalysed by triosephosphate isomerase (TIM): tpiA (BSY239_2286).
6) D-Glyceraldehyde 3-phosphate <=> 3-Phospho-D-glyceroyl phosphate. D-Glyceraldehyde 3-phosphate + Orthophosphate + NAD+ <=> 3-Phospho-D-glyceroyl phosphate + NADH + H+ (R01061, EC 1.2.1.12). Catalysed by glyceraldehyde 3-phosphate dehydrogenase (phosphorylating): gap (BSY239_4164).
7) 3-Phospho-D-glyceroyl phosphate <=> 3-Phospho-D-glycerate. ATP + 3-Phospho-D-glycerate <=> ADP + 3-Phospho-D-glyceroyl phosphate (R01512, EC 2.7.2.3). Catalysed by phosphoglycerate kinase: BSY239_3907.
8) 3-Phospho-D-glycerate <=> 2-Phospho-D-glycerate. 2-Phospho-D-glycerate <=> 3-Phospho-D-glycerate (R01518, EC 5.4.2.11). Catalysed by 2,3-bisphosphoglycerate-dependent phosphoglycerate mutase: gpmA (BSY239_613); 2,3-bisphosphoglycerate-dependent phosphoglycerate mutase: BSY239_3489.
9) 2-Phospho-D-glycerate <=> Phosphoenolpyruvate. 2-Phospho-D-glycerate <=> Phosphoenolpyruvate + H2O (R00658, EC 4.2.1.11). Catalysed by enolase 1/2/3: eno (BSY239_1052).
10) Phosphoenolpyruvate => Pyruvate. ATP + Pyruvate <=> ADP + Phosphoenolpyruvate (R00200, EC 2.7.1.40). Catalysed by pyruvate kinase: pyk (BSY239_136).

Reaction sequence 2:
1) Oxaloacetate => Phosphoenolpyruvate. GTP + Oxaloacetate <=> GDP + Phosphoenolpyruvate + CO2 (R00431, EC 4.1.1.32). Catalysed by phosphoenolpyruvate carboxykinase (GTP): BSY239_3953. Alternatively: ITP + Oxaloacetate <=> IDP + Phosphoenolpyruvate + CO2 (R00726, EC 4.1.1.32). Catalysed by phosphoenolpyruvate carboxykinase (GTP): BSY239_3953.
2) Phosphoenolpyruvate <=> 2-Phospho-D-glycerate. Reaction R00658 (eno), as in step 9 of reaction sequence 1.
3) 2-Phospho-D-glycerate <=> 3-Phospho-D-glycerate. Reaction R01518 (gpmA, BSY239_3489), as in step 8 of reaction sequence 1.
4) 3-Phospho-D-glycerate <=> 3-Phospho-D-glyceroyl phosphate. Reaction R01512 (BSY239_3907), as in step 7 of reaction sequence 1.
5) 3-Phospho-D-glyceroyl phosphate <=> D-Glyceraldehyde 3-phosphate. Reaction R01061 (gap), as in step 6 of reaction sequence 1.
6) D-Glyceraldehyde 3-phosphate <=> Glycerone phosphate. Reaction R01015 (tpiA), as in step 5 of reaction sequence 1.
7) Glycerone phosphate + D-Glyceraldehyde 3-phosphate <=> D-Fructose 1,6-bisphosphate. Reaction R01068 (fba), as in step 4 of reaction sequence 1.
8) D-Fructose 1,6-bisphosphate => D-Fructose 6-phosphate. D-Fructose 1,6-bisphosphate + H2O <=> D-Fructose 6-phosphate + Orthophosphate (R00762, EC 3.1.3.11). Catalysed by fructose-1,6-bisphosphatase I / sedoheptulose-1,7-bisphosphatase: BSY239_822; fructose-1,6-bisphosphatase I: BSY239_857.

Reaction sequence 3:
1) Pyruvate + Thiamin diphosphate => 2-(alpha-Hydroxyethyl)thiamine diphosphate. Pyruvate + Thiamin diphosphate <=> 2-(alpha-Hydroxyethyl)thiamine diphosphate + CO2 (R00014, EC 1.2.4.1). Catalysed by pyruvate dehydrogenase E1 component subunit alpha: pdhA (BSY239_2576); pyruvate dehydrogenase E1 component subunit beta: BSY239_2577; pyruvate dehydrogenase E1 component: aceE (BSY239_1930).
2) 2-(alpha-Hydroxyethyl)thiamine diphosphate + Enzyme N6-(lipoyl)lysine <=> [Dihydrolipoyllysine-residue acetyltransferase] S-acetyldihydrolipoyllysine + Thiamin diphosphate (R03270, EC 1.2.4.1). Catalysed by pyruvate dehydrogenase E1 component subunit alpha: pdhA; pyruvate dehydrogenase E1 component subunit beta: BSY239_2577; pyruvate dehydrogenase E1 component: aceE.
3) [Dihydrolipoyllysine-residue acetyltransferase] S-acetyldihydrolipoyllysine <=> Acetyl-CoA + Enzyme N6-(dihydrolipoyl)lysine. Acetyl-CoA + Enzyme N6-(dihydrolipoyl)lysine <=> CoA + [Dihydrolipoyllysine-residue acetyltransferase] S-acetyldihydrolipoyllysine (R02569, EC 2.3.1.12). Catalysed by pyruvate dehydrogenase E2 component (dihydrolipoyllysine-residue acetyltransferase): aceF (BSY239_1929), BSY239_2578.
- Alternative to steps 1-3: Pyruvate => Acetyl-CoA. Pyruvate + CoA + NAD+ <=> Acetyl-CoA + CO2 + NADH + H+ (R00209, EC 1.2.1.104). Catalysed by pyruvate dehydrogenase E1 component subunit alpha: pdhA; pyruvate dehydrogenase E1 component subunit beta: BSY239_2577; pyruvate dehydrogenase E1 component: aceE; dihydrolipoyl dehydrogenase: lpdA (BSY239_1920), lpdA (BSY239_1928); pyruvate dehydrogenase E2 component (dihydrolipoyllysine-residue acetyltransferase): aceF, BSY239_2578.
4) Enzyme N6-(dihydrolipoyl)lysine <=> Enzyme N6-(lipoyl)lysine. Enzyme N6-(dihydrolipoyl)lysine + NAD+ <=> Enzyme N6-(lipoyl)lysine + NADH + H+ (R07618, EC 1.8.1.4). Catalysed by dihydrolipoyl dehydrogenase: lpdA.

Further reactions:
- alpha-D-Glucose <=> beta-D-Glucose (R01602, EC 5.1.3.3). Catalysed by aldose 1-epimerase: BSY239_3017.
- beta-D-Glucose => beta-D-Glucose 6-phosphate. ATP + beta-D-Glucose <=> ADP + beta-D-Glucose 6-phosphate (R01600, EC 2.7.1.2). Catalysed by glucokinase: glk.
- alpha-D-Glucose 6-phosphate <=> beta-D-Glucose 6-phosphate (R02739, EC 5.3.1.9). Catalysed by glucose-6-phosphate isomerase: BSY239_1010.
- alpha-D-Glucose 6-phosphate <=> beta-D-Fructose 6-phosphate (R02740, EC 5.3.1.9). Catalysed by glucose-6-phosphate isomerase: BSY239_1010.
- Pyruvate <=> Phosphoenolpyruvate. ATP + Pyruvate + H2O <=> AMP + Phosphoenolpyruvate + Orthophosphate (R00199, EC 2.7.9.2). Catalysed by pyruvate, water dikinase: ppsA (BSY239_2071).
- Acetate => Acetyl-CoA. ATP + Acetate + CoA <=> AMP + Diphosphate + Acetyl-CoA (R00235, EC 6.2.1.1). Catalysed by acetyl-CoA synthetase: acs (BSY239_1420), BSY239_208, BSY239_2575, BSY239_2806, BSY239_862.
- Acetaldehyde <=> Acetate. Acetaldehyde + NAD+ + H2O <=> Acetate + NADH + H+ (R00710, EC 1.2.1.3). Catalysed by aldehyde dehydrogenase (NAD+): BSY239_3360.
- Ethanol <=> Acetaldehyde. Ethanol + NAD+ <=> Acetaldehyde + NADH + H+ (R00754, EC 1.1.1.1). Catalysed by S-(hydroxymethyl)glutathione dehydrogenase / alcohol dehydrogenase: BSY239_2541; alcohol dehydrogenase, propanol-preferring: BSY239_2580.
- Ethanol <=> Acetaldehyde. Ethanol + 2 Ferricytochrome c <=> 2 Ferrocytochrome c + Acetaldehyde + 2 H+ (R05198, EC 1.1.2.8). Catalysed by alcohol dehydrogenase (cytochrome c): BSY239_1076.

Name of this pathway: Glycolysis / Gluconeogenesis - Hydrogenophaga sp. RAC07
KEGG pathway hyr00010
Class: Metabolism > Carbohydrate metabolism

Modules complete in this genome:
- Glycolysis, core module involving three-carbon compounds (M00002)
- Gluconeogenesis, oxaloacetate => fructose-6P (M00003)
- Glycolysis (Embden-Meyerhof pathway), glucose => pyruvate (M00001)
- Pyruvate oxidation, pyruvate => acetyl-CoA (M00307)
